TCA cycle III (animals) in Blautia producta
Subsystem of YL58 (AGStecher/OMM12-Resource), a genome-scale metabolic model of Blautia producta. It holds 16 reactions and 6 genes.

1. acetyl-CoA:oxaloacetate C-acetyltransferase (thioester-hydrolysing), EC 2.3.3.3, 2.3.3.16, 2.3.3.1, 4.1.3.7
   H2O + Acetyl-CoA + Oxaloacetate -> H+ + CoA + Citrate  (cytosol)
   Genes: QQQ93239_1

2. citrate hydroxymutase, EC 4.2.1.3, 4.2.1.4
   Citrate <-> Isocitrate  (cytosol)
   Genes: QQQ91502_1

3. Isocitrate:NAD+ oxidoreductase (decarboxylating), EC 1.1.1.87, 1.1.1.286
   NAD + Isocitrate -> CO2 + NADH + 2-Oxoglutarate  (cytosol)
   Genes: QQQ92584_1

4. isocitrate hydro-lyase (cis-aconitate-forming), EC 4.2.1.3, 4.2.1.4
   Isocitrate <-> H2O + cis-Aconitate  (cytosol)
   Genes: QQQ91502_1

5. citrate hydro-lyase (cis-aconitate-forming), EC 4.2.1.3, 4.2.1.4
   Citrate <-> H2O + cis-Aconitate  (cytosol)
   Genes: QQQ91502_1

6. isocitrate hydro-lyase (cis-aconitate-forming), EC 4.2.1.3, 4.2.1.4
   D-threo-Isocitric acid <-> H2O + cis-Aconitate  (cytosol)
   Genes: QQQ91502_1

7. isocitrate hydro-lyase (cis-aconitate-forming), EC 4.2.1.3, 4.2.1.4
   D-erythro-Isocitric acid <-> H2O + cis-Aconitate  (cytosol)
   Genes: QQQ91502_1

8. citrate hydroxymutase, EC 4.2.1.3, 4.2.1.4
   Citrate <-> D-threo-Isocitric acid  (cytosol)
   Genes: QQQ91502_1

9. citrate hydroxymutase, EC 4.2.1.3, 4.2.1.4
   Citrate <-> D-erythro-Isocitric acid  (cytosol)
   Genes: QQQ91502_1

10. (S)-malate hydro-lyase (fumarate-forming), EC 4.2.1.2
   L-Malate <-> H2O + Fumarate  (cytosol)
   Genes: QQQ93509_1 or QQQ93956_1

11. fumarate reductase, EC 1.3.5.1
   Fumarate + Menaquinol 8 -> Succinate + Menaquinone 8  (cytosol)
   Genes: QQQ94832_1

12. fumarate reductase complex (i.e. FRD, involved in anaerobic respiration, repressed in aerobic respiration), EC 1.3.5.1
   Succinate + Ubiquinone-8 -> Fumarate + Ubiquinol-8  (cytosol)

13. fumarate reductase, EC 1.3.5.1
   Fumarate + 2-Demethylmenaquinol 8 -> Succinate + 2-Demethylmenaquinone 8  (cytosol)
   Genes: QQQ94832_1

14. Succinic dehydrogenase, EC 1.3.5.1
   Succinate + Ubiquinone-6 -> Fumarate + Ubiquinol-6  (cytosol)

15. succinate dehydrogenase (menaquinol 7:0 proton), EC 1.3.5.1
   Fumarate [cytosol] + mql7 [extracellular space] <-> Succinate [cytosol] + Menaquinone 7 [extracellular space]
   Genes: QQQ94832_1

16. succinate dehydrogenase (methylmenaquinol 7: 0proton), EC 1.3.5.1
   Fumarate [cytosol] + methymenaquinol 7 [extracellular space] -> Succinate [cytosol] + methylmenaquinone 7 [extracellular space]
   Genes: QQQ94832_1